L-lysine biosynthesis II in an organism or community that the file does not name
Subsystem of 380_genome (pavan-kumar-s/community_modelling), a genome-scale metabolic model of an organism or community that the file does not name. It holds 7 reactions and 6 genes.

1. ATP:L-aspartate 4-phosphotransferase, EC 2.7.2.4
   ATP + L-Aspartate <=> ADP + 4-Phospho-L-aspartate  (cytosol)
   Genes: NODE_3_428969_430168
   KEGG R00480; MetaNetX MNXR96085

2. L-Aspartate-4-semialdehyde:NADP+ oxidoreductase (phosphorylating), EC 1.2.1.11
   Phosphate + NADP + L-Aspartate4-semialdehyde <=> H+ + NADPH + 4-Phospho-L-aspartate  (cytosol)
   Genes: NODE_5_97959_96949
   KEGG R02291; MetaNetX MNXR96039

3. L-Aspartate-4-semialdehyde hydro-lyase (adding pyruvate and cyclizing), EC 4.3.3.7, 4.2.1.52
   Pyruvate + L-Aspartate4-semialdehyde => H2O + H+ + (2S,4S)-4-Hydroxy-2,3,4,5-tetrahydrodipicolinate  (cytosol)
   Genes: NODE_3_412671_413555 or NODE_3_281167_280283

4. 2,3,4,5-Tetrahydrodipicolinate:NAD+ oxidoreductase, EC 1.17.1.8, 1.3.1.26
   H+ + NADH + (2S,4S)-4-Hydroxy-2,3,4,5-tetrahydrodipicolinate => H2O + NAD + tetrahydrodipicolinate  (cytosol)
   Genes: NODE_3_413694_414443

5. 2,3,4,5-Tetrahydrodipicolinate:NADP+ oxidoreductase, EC 1.17.1.8, 1.3.1.26
   H+ + NADPH + (2S,4S)-4-Hydroxy-2,3,4,5-tetrahydrodipicolinate => H2O + NADP + tetrahydrodipicolinate  (cytosol)
   Genes: NODE_3_413694_414443

6. LL-2,6-Diaminoheptanedioate 2-epimerase, EC 5.1.1.7
   LL-2,6-Diaminopimelate <=> meso-2,6-Diaminopimelate  (cytosol)
   Genes: NODE_8_91501_90677
   KEGG R02735; MetaNetX MNXR97143

7. meso-2,6-diaminoheptanedioate carboxy-lyase (L-lysine-forming), EC 4.1.1.20
   H+ + meso-2,6-Diaminopimelate => CO2 + L-Lysine  (cytosol)
   KEGG R00451; MetaNetX MNXR97141

Genes: NODE_3_428969_430168, NODE_5_97959_96949, NODE_3_412671_413555, NODE_3_281167_280283, NODE_8_91501_90677, NODE_3_413694_414443